AGORA2 Bifidobacterium dentium ATCC 27679: Sphingolipid metabolism
Organism: Bifidobacterium dentium ATCC 27679
5 reactions and 37 genes.

1. N-Acetyl-D-galactosaminyl-(N-acetylneuraminyl)-D-galactosyl-D-glucosylceramide Hydrolase
   N-Acetyl-D-galactosaminyl-1,4-beta-N-acetylneuraminyl-2,3-alpha-D- galactosyl-1,4-beta-D-glucosylceramide + H2O ⇌ N-acetylneuraminate + GA2  (cytosol)
   Genes: HMPREF0168_RS10025 or WP_003842825.1 or WP_003843094.1 or HMPREF0168_RS01195 or HMPREF0168_RS08770 or HMPREF0168_RS00895 or HMPREF0168_RS11230 or HMPREF0168_RS00835 or HMPREF0168_RS09470 or WP_003839199.1 or WP_003842085.1 or HMPREF0168_RS09465 or HMPREF0168_RS09675 or WP_003842916.1 or HMPREF0168_RS01110 or HMPREF0168_RS09460 or WP_003841211.1 or WP_003842839.1 or HMPREF0168_RS08305 or WP_003842584.1 or HMPREF0168_RS06870 or HMPREF0168_RS08365 or HMPREF0168_RS09450

2. (N-Acetylneuraminyl)-D-galactosyl-D-glucosylceramide hydrolase
   beta-D-Galactosyl-1,4-beta-D-glucosylceramide + N-acetylneuraminate ⇌ alpha-N-acetylneuraminosyl-(2->3)-beta-D-galactosyl-(1->4)-beta-D-glucosylceramide(1-) + H2O  (cytosol)
   Genes: HMPREF0168_RS09450 or HMPREF0168_RS08365 or HMPREF0168_RS06870 or WP_003842584.1 or HMPREF0168_RS08305 or WP_003842839.1 or WP_003841211.1 or HMPREF0168_RS09460 or HMPREF0168_RS01110 or WP_003842916.1 or HMPREF0168_RS09675 or HMPREF0168_RS09465 or WP_003842085.1 or WP_003839199.1 or HMPREF0168_RS09470 or HMPREF0168_RS00835 or HMPREF0168_RS11230 or HMPREF0168_RS00895 or HMPREF0168_RS08770 or HMPREF0168_RS01195 or WP_003842825.1 or WP_003843094.1 or HMPREF0168_RS10025

3. beta-D-Galactosyl-1,4-beta-D-glucosylceramide galactohydrolase
   beta-D-Galactosyl-1,4-beta-D-glucosylceramide + H2O ⇌ D-Galactose + D-glucosyl-N-acylsphingosine  (cytosol)
   Genes: HMPREF0168_RS01270 or HMPREF0168_RS06325 or HMPREF0168_RS10050 or HMPREF0168_RS01075 or HMPREF0168_RS09685 or WP_003842495.1 or HMPREF0168_RS08295 or WP_003841258.1 or WP_003841202.1 or HMPREF0168_RS10135 or HMPREF0168_RS04450 or HMPREF0168_RS00235 or WP_003843172.1 or WP_003840963.1

4. beta-D-Galactosyl-1,4-beta-D-glucosylceramide galactohydrolase
   beta-D-Galactosyl-1,4-beta-D-glucosylceramide + H2O ⇌ beta D-Galactose + D-glucosyl-N-acylsphingosine  (cytosol)
   Genes: HMPREF0168_RS01075 or HMPREF0168_RS09685 or HMPREF0168_RS10050 or HMPREF0168_RS06325 or HMPREF0168_RS01270 or HMPREF0168_RS08295 or WP_003842495.1 or WP_003841258.1 or HMPREF0168_RS04450 or HMPREF0168_RS00235 or HMPREF0168_RS10135 or WP_003841202.1 or WP_003840963.1 or WP_003843172.1

5. Sialidase, Cytosol (Neu2)
   N-acetylneuraminosyl-D-galactosyl-N-acetyl-D-galactosaminyl-(N-acetylneuraminosyl)-D-galactosyl-D-glucosylceramide dianion + H2O → N-acetylneuraminate + ganglioside GM1  (cytosol)
   Genes: WP_003842916.1 or HMPREF0168_RS01110 or HMPREF0168_RS09460 or WP_003841211.1 or WP_003842839.1 or HMPREF0168_RS08305 or WP_003842584.1 or HMPREF0168_RS06870 or HMPREF0168_RS08365 or HMPREF0168_RS09450 or HMPREF0168_RS10025 or WP_003842825.1 or WP_003843094.1 or HMPREF0168_RS01195 or HMPREF0168_RS08770 or HMPREF0168_RS00895 or HMPREF0168_RS11230 or HMPREF0168_RS00835 or HMPREF0168_RS09470 or WP_003842085.1 or HMPREF0168_RS09465 or WP_003839199.1 or HMPREF0168_RS09675